One subsystem of Lactobacillus casei A2-362 (Tjmoutinho/Lactobacillus), a genome-scale metabolic model of Lacticaseibacillus casei: 7 reactions and 3 genes.
The model file names no subsystems; reactions are grouped by the subsystem or pathway that their identifiers have in BiGG, VMH, KEGG or MetaCyc, so a group may be only a fragment of its pathway.

- H2O + NAD + 3-Methylsalicylaldehyde <-> NADH + 2 H+ + 3-Methylsalicylate in the cytosol. rxn04723 (EC 1.2.1.-), encoded by 1051653_._3_._peg_._105.
- NAD + (2-Naphthyl)methanol <-> NADH + H+ + 2-Naphthaldehyde in the cytosol. (2-naphthyl)methanol:NAD+ oxidoreductase (EC 1.1.1.1), encoded by 1051653_._3_._peg_._2394 or 1051653_._3_._peg_._728.
- H2O + NAD + 2-Naphthaldehyde <-> NADH + 2 H+ + 2-Naphthoic acid in the cytosol. rxn04737 (EC 1.2.1.-), encoded by 1051653_._3_._peg_._105.
- H2O + NAD + Salicylaldehyde <-> NADH + 2 H+ + SALC in the cytosol. salicylaldehyde:NAD+ oxidoreductase (EC 1.2.1.-, 1.2.1.65), encoded by 1051653_._3_._peg_._105.
- NAD + 1-Naphthalenemethanol <-> NADH + H+ + 1-Naphthaldehyde in the cytosol. 1-hydroxymethylnaphthalene:NAD+ oxidoreductase (EC 1.1.1.1), encoded by 1051653_._3_._peg_._2394 or 1051653_._3_._peg_._728.
- H2O + NAD + 1-Naphthaldehyde <-> NADH + 2 H+ + 1-Naphthoic acid in the cytosol. rxn04727 (EC 1.2.1.-), encoded by 1051653_._3_._peg_._105.
- H2O + NAD + 4-Hydroxymethylsalicylaldehyde <-> NADH + 2 H+ + 4-Hydroxymethylsalicylate in the cytosol. rxn04744 (EC 1.2.1.-), encoded by 1051653_._3_._peg_._105.

Subsystem: Naphthalene degradation